Gut microbiome atlas model msp_1046: Nitrogen metabolism
Organism: Clostridium tertium (metagenomic species pangenome msp_1046)
6 reactions.
The model file names no subsystems; reactions are grouped by the subsystem or pathway that their identifiers have in BiGG, VMH, KEGG or MetaCyc, so a group may be only a fragment of its pathway.

reaction | equation | compartment | EC | gene rule | PMID
rxn00109: Ammonia:(acceptor) oxidoreductase | NADH + 2 H+ + Hydroxylamine → H2O + NAD + NH3 | cytosol | 1.7.1.10, 1.7.99.1 | - | -
rxn00388: Nitrile aminohydrolase | 2 H2O + R-CN ⇌ NH3 + Carboxylic acid | cytosol | 3.5.5.1, 3.5.5.2, 3.5.5.5, 3.5.5.7 | - | -
rxn01016: ATP:carbamate phosphotransferase | ADP + Carbamoylphosphate → ATP + H+ + Carbamate | cytosol | 2.7.2.2 | - | -
rxn14028: ammonium-hydroxide:NADP+ oxidoreductase | H2O + 3 NAD + NH4OH → 3 NADH + 3 H+ + Nitrite | cytosol | 1.7.1.4 | - | -
rxn05893: Ammonia:ferredoxin oxidoreductase | 8 H+ + Nitrite + 6 Reducedferredoxin → 2 H2O + NH3 + 6 Oxidizedferredoxin | cytosol | 1.7.7.1 | - | -
rxn14250: ethylnitronate:oxygen 2-oxidoreductase (nitrite-forming) | O2 + FMNH2 + Ethylnitronate → H2O + FMN + Acetaldehyde + Nitrite | cytosol | 1.13.12.16 | - | -